NAD Metabolism in Clostridium sartagoforme AAU1
Subsystem of EMBL GEMs Clostridium sartagoforme AAU1, a genome-scale metabolic model of Clostridium sartagoforme AAU1. It holds 5 reactions and 5 genes.
The model file names no subsystems; reactions are grouped by the subsystem or pathway that their identifiers have in BiGG, VMH, KEGG or MetaCyc, so a group may be only a fragment of its pathway.

1. Nicotinate-mononucleotide adenylyltransferase (NADS2), EC 6.3.5.1
   ATP + Deamino-NAD+ + L-Glutamine + H2O → AMP + L-Glutamate + H+ + NAD+ + Diphosphate  (cytosol)
   Genes: WP_016207044.1

2. Nicotinamide ribonucleotide phosphohydrolase (NMNHYD), EC 3.1.3.5
   H2O + NMN → Phosphate + N Ribosylnicotinamide C11H15N2O5  (cytosol)
   Genes: WP_016207052.1 or WP_016208330.1

3. Purine nucleoside phosphorylase (PNP), EC 2.4.2.1
   Phosphate + N Ribosylnicotinamide C11H15N2O5 ⇌ H+ + Nicotinamide + Alpha-D-Ribose 1-phosphate  (cytosol)
   Genes: WP_016206746.1 or WP_016206865.1

4. Nicotinate D-ribonucleotide synthase (ATP) (NICRNS), EC 2.7.1.173
   ATP + Nicotinate D-ribonucleoside → ADP + H+ + Nicotinate D-ribonucleotide  (cytosol)
   Genes: WP_016207052.1

5. 5'-nucleotidase (NT5C), EC 3.1.3.5
   H2O + Nicotinate D-ribonucleotide → Phosphate + Nicotinate D-ribonucleoside  (cytosol)
   Genes: WP_016207052.1 or WP_016208330.1

Genes: WP_016207044.1, WP_016207052.1, WP_016208330.1, WP_016206746.1, WP_016206865.1